Organism: Mus musculus
Category: Metabolic

Summary
A triglyceride (TG, triacylglycerol, TAG, or triacylglyceride) is an ester derived from glycerol and three fatty acids. Triglycerides are the main constituents of body fat in humans and other animals, as well as vegetable fat. They are also present in the blood to enable the bidirectional transference of adipose fat and blood glucose from the liver, and are a major component of human skin oils (Wikipedia). De novo biosynthesis of triglycerides is also known as the phosphatidic acid pathway, and it is mainly associated with the liver and adipose tissue. All membrane-localized enzymes are coloured dark green in the image. First, dihydroxyacetone phosphate (or glycerone phosphate) from glycolysis is used by the cytosolic enzyme glycerol-3-phosphate dehydrogenase [NAD(+)] to synthesize sn-glycerol 3-phosphate. Second, the mitochondrial outer membrane enzyme glycerol-3-phosphate acyltransferase esterifies an acyl-group to the sn-1 position of sn-glycerol 3-phosphate to form 1-acyl-sn-glycerol 3-phosphate (lysophosphatidic acid or LPA). The next three steps are localized to the endoplasmic reticulum membrane. The enzyme 1-acyl-sn-glycerol-3-phosphate acyltransferase converts LPA into phosphatidic acid (1,2-diacyl-sn-glycerol 3-phosphate) by esterifying an acyl-group to the sn-2 position of the glycerol backbone. Next, magnesium-dependent phosphatidate phosphatase catalyzes the conversion of phosphatidic acid into diacylglycerol. Last, the enzyme diacylglycerol O-acyltransferase synthesizes triacylglycerol from diacylglycerol and a fatty acyl-CoA.

Reactions
1. NADH + Dihydroxyacetone phosphate + Hydrogen Ion => NAD + Glycerol 3-phosphate; catalyst: Glycerol-3-phosphate dehydrogenase [NAD(+)], cytoplasmic (Gpd1)
2. Isotetracosanoyl-CoA + Glycerol 3-phosphate => Coenzyme A + LPA(i-24:0/0:0); catalyst: Glycerol-3-phosphate acyltransferase 1, mitochondrial (Gpam)
3. Transport: LPA(i-24:0/0:0) [Mitochondrial Outer Membrane] => LPA(i-24:0/0:0) [Endoplasmic Reticulum Membrane]
4. LPA(i-24:0/0:0) + Isotridecanoyl-CoA => Coenzyme A + PA(i-24:0/i-13:0); catalyst: 1-acyl-sn-glycerol-3-phosphate acyltransferase beta (Agpat2)
5. Water + PA(i-24:0/i-13:0) => Phosphate + DG(i-24:0/i-13:0/0:0); catalyst: Phosphatidate phosphatase LPIN1 (Lpin1)
6. Isooctadecanoyl-CoA + DG(i-24:0/i-13:0/0:0) => Coenzyme A + TG(i-24:0/i-13:0/i-18:0); catalyst: Diacylglycerol O-acyltransferase 1 (Dgat1)

Linked pathways
Glycolysis via Dihydroxyacetone phosphate

Proteins
Diacylglycerol O-acyltransferase 1 (Dgat1, Q9Z2A7); Glycerol-3-phosphate acyltransferase 1, mitochondrial (Gpam, Q61586); Phosphatidate phosphatase LPIN1 (Lpin1, Q91ZP3); 1-acyl-sn-glycerol-3-phosphate acyltransferase beta (Agpat2, Q8K3K7); Glycerol-3-phosphate dehydrogenase [NAD(+)], cytoplasmic (Gpd1, P13707)

Metabolites
Coenzyme A; DG(i-24:0/i-13:0/0:0); Dihydroxyacetone phosphate; Glycerol 3-phosphate; Hydrogen Ion; Isooctadecanoyl-CoA; Isotetracosanoyl-CoA; Isotridecanoyl-CoA; LPA(i-24:0/0:0); NAD; NADH; PA(i-24:0/i-13:0); Phosphate; TG(i-24:0/i-13:0/i-18:0); Water

Pathway: De Novo Triacylglycerol Biosynthesis TG(i-24:0/i-13:0/i-18:0) (SMP0104510, PW105550)